One subsystem of Results_151006_Anaerobic_0.25_iMM904_NADcorrected_1127_FTHFLm_Rintala_Anaerobic (tlawrence3/Tasmanian-Devil), a genome-scale metabolic model of Saccharomyces cerevisiae S288C: 7 reactions.
The model file names no subsystems; reactions are grouped by the subsystem or pathway that their identifiers have in BiGG, VMH, KEGG or MetaCyc, so a group may be only a fragment of its pathway.

1. R R  butanediol transport
   R R 2 3 Butanediol [cytosol] ⇌ R R 2 3 Butanediol [extracellular space]

2. Fumarate reversible transport via symport
   Fumarate [extracellular space] + H [extracellular space] ⇌ Fumarate [cytosol] + H [cytosol]

3. Indoleacetaldehyde transport  extracellular
   Indole 3 acetaldehyde [cytosol] ⇌ Indole 3 acetaldehyde [extracellular space]

4. Inosine transport in via proton symport
   H [extracellular space] + Inosine [extracellular space] → H [cytosol] + Inosine [cytosol]

5. L malate reversible transport via proton symport
   H [extracellular space] + L_Malate [extracellular space] ⇌ H [cytosol] + L_Malate [cytosol]

6. Riboflavin transport in via proton symport
   H [extracellular space] + Riboflavin [extracellular space] → H [cytosol] + Riboflavin [cytosol]

7. Thymidine transport in via proton symport
   H [extracellular space] + Thymidine [extracellular space] → H [cytosol] + Thymidine [cytosol]

Subsystem: Transport